Valine, leucine and isoleucine biosynthesis in an organism or community that the file does not name
Subsystem of bin18.mdl (vicru93/Community-scale-metabolic-modelling-in-AD), a genome-scale metabolic model of an organism or community that the file does not name. It holds 13 reactions and 16 genes.
The model file names no subsystems; reactions are grouped by the subsystem or pathway that their identifiers have in BiGG, VMH, KEGG or MetaCyc, so a group may be only a fragment of its pathway.

- NADP + 2,3-Dihydroxy-3-methylvalerate ⇌ NADPH + H+ + (R)-3-Hydroxy-3-methyl-2-oxopentanoate in the cytosol. (R)-2,3-Dihydroxy-3-methylpentanoate:NADP+ oxidoreductase (isomerizing) (EC 1.1.1.86), encoded by bin18.fa_assembly.RAST.CDS.100 or (bin18.fa_assembly.RAST.CDS.100_mRNA and bin18.fa_assembly.RAST.CDS.100).
- 2-Aceto-2-hydroxybutanoate ⇌ (R)-3-Hydroxy-3-methyl-2-oxopentanoate in the cytosol. (S)-2-Aceto-2-hydroxybutanoate:NADP+ oxidoreductase (isomerizing) (EC 5.4.99.3, 1.1.1.86), encoded by bin18.fa_assembly.RAST.CDS.100 or (bin18.fa_assembly.RAST.CDS.100_mRNA and bin18.fa_assembly.RAST.CDS.100).
- 3-Isopropylmalate ⇌ H2O + 2-Isopropylmaleate in the cytosol. 3-Isopropylmalate hydro-lyase (EC 4.2.1.33), encoded by bin18.fa_assembly.RAST.CDS.94 and bin18.fa_assembly.RAST.CDS.95_mRNA and bin18.fa_assembly.RAST.CDS.95 and bin18.fa_assembly.RAST.CDS.94_mRNA.
- 2-Isopropylmalate ⇌ H2O + 2-Isopropylmaleate in the cytosol. 2-Isopropylmalate hydro-lyase (EC 4.2.1.33), encoded by (bin18.fa_assembly.RAST.CDS.94 and bin18.fa_assembly.RAST.CDS.94_mRNA) or (bin18.fa_assembly.RAST.CDS.95_mRNA and bin18.fa_assembly.RAST.CDS.95).
- NAD + 3-Isopropylmalate ⇌ NADH + H+ + 2-isopropyl-3-oxosuccinate in the cytosol. 3-Isopropylmalate:NAD+ oxidoreductase (EC 1.1.1.85), encoded by bin18.fa_assembly.RAST.CDS.93 and bin18.fa_assembly.RAST.CDS.93_mRNA.
- H+ + 2-isopropyl-3-oxosuccinate → CO2 + 4MOP in the cytosol. 2-Oxo-4-methyl-3-carboxypentanoate decarboxylation, no gene assigned.
- 2,3-Dihydroxy-3-methylvalerate → H2O + 3MOP in the cytosol. (R)-2,3-Dihydroxy-3-methylpentanoate hydro-lyase (EC 4.2.1.9), encoded by bin18.fa_assembly.RAST.CDS.101_mRNA and bin18.fa_assembly.RAST.CDS.101.
- NADH + CO2 + 2-Oxobutyrate ⇌ NAD + D-erythro-3-Methylmalate in the cytosol. (2R,3S)-3-methylmalate:NAD+ oxidoreductase (EC 1.1.1.85), encoded by bin18.fa_assembly.RAST.CDS.93 and bin18.fa_assembly.RAST.CDS.93_mRNA.
- NADP + 2,3-Dihydroxy-isovalerate ⇌ NADPH + H+ + 2-Oxo-3-hydroxyisovalerate in the cytosol. (R)-2,3-Dihydroxy-3-methylbutanoate:NADP+ oxidoreductase (isomerizing) (EC 1.1.1.86), encoded by bin18.fa_assembly.RAST.CDS.100 or (bin18.fa_assembly.RAST.CDS.100_mRNA and bin18.fa_assembly.RAST.CDS.100).
- Pyruvate + H+ + 2-Oxobutyrate → CO2 + 2-Aceto-2-hydroxybutanoate in the cytosol. pyruvate:2-oxobutanoate acetaldehydetransferase (decarboxylating) (EC 2.2.1.6), encoded by bin18.fa_assembly.RAST.CDS.98_mRNA and bin18.fa_assembly.RAST.CDS.99 and bin18.fa_assembly.RAST.CDS.98 and bin18.fa_assembly.RAST.CDS.99_mRNA.
- 2 Pyruvate + H+ → CO2 + (2S)-2-hydroxy-2-methyl-3-oxobutanoate in the cytosol. pyruvate:pyruvate acetaldehydetransferase (decarboxylating) (EC 2.2.1.6, 4.1.3.18), encoded by bin18.fa_assembly.RAST.CDS.98_mRNA and bin18.fa_assembly.RAST.CDS.99 and bin18.fa_assembly.RAST.CDS.98 and bin18.fa_assembly.RAST.CDS.99_mRNA.
- (2R)-2,3-dihydroxy-3-methylbutanoate → H2O + 3-Methyl-2-oxobutanoate in the cytosol. (R)-2,3-Dihydroxy-3-methylbutanoate hydro-lyase (EC 4.2.1.9), encoded by bin18.fa_assembly.RAST.CDS.101_mRNA and bin18.fa_assembly.RAST.CDS.101.
- H2O + Acetyl-CoA + 3-Methyl-2-oxobutanoate → CoA + H+ + 2-Isopropylmalate in the cytosol. acetyl-CoA:3-methyl-2-oxobutanoate C-acetyltransferase (thioester-hydrolysing, carboxymethyl-forming) (EC 2.3.3.13, 4.1.3.12), encoded by bin18.fa_assembly.RAST.CDS.96 and bin18.fa_assembly.RAST.CDS.96_mRNA.

Genes: bin18.fa_assembly.RAST.CDS.96, bin18.fa_assembly.RAST.CDS.96_mRNA, bin18.fa_assembly.RAST.CDS.100, bin18.fa_assembly.RAST.CDS.100_mRNA, bin18.fa_assembly.RAST.CDS.94, bin18.fa_assembly.RAST.CDS.95_mRNA, bin18.fa_assembly.RAST.CDS.95, bin18.fa_assembly.RAST.CDS.94_mRNA, bin18.fa_assembly.RAST.CDS.93, bin18.fa_assembly.RAST.CDS.93_mRNA, bin18.fa_assembly.RAST.CDS.101_mRNA, bin18.fa_assembly.RAST.CDS.101, bin18.fa_assembly.RAST.CDS.98_mRNA, bin18.fa_assembly.RAST.CDS.99, bin18.fa_assembly.RAST.CDS.98, bin18.fa_assembly.RAST.CDS.99_mRNA